One subsystem of Path2Models BMID000000141896, a genome-scale metabolic model of Deinococcus maricopensis (strain DSM 21211 / LMG 22137 / NRRL B-23946 / LB-34): 15 reactions and 11 genes.
The model assigns no subsystems; reactions are grouped by the KEGG pathway of their KEGG reaction, so a group may be only a fragment of its pathway. Arrows are two-way because the pipeline did not curate directions.

- 2-oxoglutarate + L-tyrosine zwitterion ⇌ 3-(4-hydroxyphenyl)pyruvate + L-glutamate in the intracellular. L-tyrosine:2-oxoglutarate aminotransferase (EC 2.6.1.1, 2.6.1.5, 2.6.1.57, 2.6.1.9), encoded by Deima_3079 or Deima_1091 or Deima_2094 or MetaCyc_GHZG_47_MONOMER. KEGG R00734.
- H(+) + H2O + dioxygen + L-tyrosine zwitterion ⇌ H(+) + NH4(+) + 3-(4-hydroxyphenyl)pyruvate + hydrogen peroxide in the intracellular. L-Tyrosine:oxygen oxidoreductase (deaminating) (EC 1.4.3.2), encoded by Deima_1091 or Deima_2094 or Deima_3079. KEGG R00729.
- pyruvate + L-tyrosine zwitterion ⇌ 3-(4-hydroxyphenyl)pyruvate + L-alanine zwitterion in the intracellular. L-tyrosine:pyruvate aminotransferase (EC 2.6.1.58), encoded by Deima_1091 or Deima_2094 or Deima_3079. KEGG R09254.
- H(+) + 5-Carboxy-2-oxohept-3-enedioate ⇌ CO(2) + 2-oxohept-3-enedioate in the intracellular. 5-oxopent-3-ene-1,2,5-tricarboxylate carboxy-lyase (EC 4.1.1.68), encoded by Deima_1881. KEGG R04380.
- 2-oxohept-3-enedioate + H2O ⇌ 4-hydroxy-2-ketopimelate in the intracellular. R04895 (EC 4.2.1.-), encoded by Deima_1886. KEGG R04895, R06897.
- 4-oxobutanoate + pyruvate ⇌ 4-hydroxy-2-ketopimelate in the intracellular. 4-hydroxy-2-oxo-heptandioate succinate semialdehyde-lyase (pyruvate-forming) (EC 4.1.2.-, 4.1.2.n4), encoded by Deima_1887. KEGG R01645, R01647.
- H2O + 2-Oxohept-3-enedioate ⇌ 4-hydroxy-2-ketopimelate in the intracellular. R04131 (EC 4.2.1.-), encoded by Deima_1886. KEGG R04131, R04132.
- 2-oxohept-3-enedioate ⇌ 2-Oxohept-3-enedioate in the intracellular. R04134 (EC 5.3.3.-), encoded by Deima_1881. KEGG R04134.
- H(+) + H(+) + (3E)-5-oxopent-3-ene-1,2,5-tricarboxylate + NADPH ⇌ 5-Carboxymethyl-2-hydroxymuconic semialdehyde + H2O + NADP(+) in the intracellular. 5-carboxymethyl-2-hydroxymuconic-semialdehyde:NADP+ oxidoreductase (EC 1.1.1.312, 1.2.1.45), encoded by Deima_1882. KEGG R04419.
- 2 H(+) + NADH(2-) + (3E)-5-oxopent-3-ene-1,2,5-tricarboxylate ⇌ 5-Carboxymethyl-2-hydroxymuconic semialdehyde + H2O + NAD(+) in the intracellular. 5-carboxymethyl-2-hydroxymuconic-semialdehyde:NAD+ oxidoreductase (EC 1.1.1.312, 1.2.1.45, 1.2.1.60), encoded by Deima_1882. KEGG R04418.
- H2O + (3,4-dihydroxyphenyl)acetate + NAD(+) ⇌ H(+) + NADH(2-) + dioxygen + 4-hydroxyphenylacetate in the intracellular. 4-hydroxyphenylacetate,NADH:oxygen oxidoreductase (3-hydroxylating) (EC 1.14.14.9), encoded by Deima_0220 or Deima_1883. KEGG R02698.
- H2O + (3,4-dihydroxyphenyl)acetate + NAD(+) ⇌ H(+) + NADH(2-) + 3-hydroxyphenylacetate + dioxygen in the intracellular. 3-Hydroxyphenylacetate,NADH:oxygen oxidoreductase (3-hydroxylating) (EC 1.14.14.9), encoded by Deima_0220 or Deima_1883. KEGG R03299.
- H(+) + H(+) + NADH(2-) + 3,4-dihydroxymandelate ⇌ 3,4-dihydroxymandelaldehyde + H2O + NAD(+) in the intracellular. 3,4-Dihydroxymandelaldehyde:NAD+ oxidoreductase (EC 1.2.1.3, 1.2.1.5), encoded by MetaCyc_GHZG_3004_MONOMER. KEGG R04882.
- 2 H(+) + NADH(2-) + (3,4-dihydroxyphenyl)acetate ⇌ 3,4-dihydroxyphenylacetaldehyde + H2O + NAD(+) in the intracellular. 3,4-Dihydroxyphenylacetaldehyde:NAD+ oxidoreductase (EC 1.2.1.29, 1.2.1.3, 1.2.1.5), encoded by MetaCyc_GHZG_3004_MONOMER. KEGG R03300.
- 2 H(+) + NADH(2-) + vanillylmandelate ⇌ 3-methoxy-4-hydroxyphenylglycolaldehyde + H2O + NAD(+) in the intracellular. 3-Methoxy-4-hydroxyphenylglycolaldehyde:NAD+ oxidoreductase (EC 1.2.1.3, 1.2.1.5), encoded by MetaCyc_GHZG_3004_MONOMER. KEGG R04891.

Genes: Deima_0220, Deima_1883, Deima_3079, Deima_1091, Deima_2094, MetaCyc_GHZG_47_MONOMER, Deima_1881, Deima_1886, Deima_1887, Deima_1882, MetaCyc_GHZG_3004_MONOMER

Subsystem: Tyrosine metabolism